One subsystem of AGORA2 Enterococcus faecalis YI6 1, a genome-scale metabolic model of Enterococcus faecalis YI6 1, version 2.01: 11 reactions and 11 genes.

- cytosine + H2O + H+ -> Ammonium + uracil in the cytosol. Cytosine Deaminase (EC 3.5.4.1), encoded by UMS_RS08795 or UMS_RS15920 or UMS_RS08800 or UMS_RS15865.
- phosphate + Uridine <-> alpha-D-Ribose 1-phosphate + uracil in the cytosol. Pyrimidine-Nucleoside Phosphorylase (Uracil) (EC 2.4.2.2, 2.4.2.3), encoded by UMS_RS04615.
- cytosine + alpha-D-Ribose 1-phosphate <-> Cytidine + phosphate in the cytosol. pyrimidine nucleoside phosphorylase cytosine (EC 2.4.2.2), encoded by UMS_RS04615.
- Cytidine + H2O + H+ -> Ammonium + Uridine in the cytosol. Cytidine Deaminase (EC 3.5.4.5), encoded by UMS_RS04625.
- dCMP + H2O + H+ <-> dUMP + Ammonium in the cytosol. DCMP Deaminase (EC 3.5.4.12), encoded by UMS_RS14160.
- Deoxycytidine + H2O + H+ -> Deoxyuridine + Ammonium in the cytosol. Deoxycytidine Deaminase (EC 3.5.4.5), encoded by UMS_RS04625.
- (S)-dihydroorotate + NAD+ -> H+ + NADH + Orotate in the cytosol. NAD dependent dihydoorotic acid dehydrogenase, encoded by 1158667.3.1597_11.peg or 1158667.3.1598_10.peg.
- 5,6-dihydrouracil + H2O -> N-carbamoyl-beta-alaninate + H+ in the cytosol. Dihydropyrimidinase (5, 6-Dihydrouracil) (EC 3.5.2.2), encoded by UMS_RS06550.
- 5,6-dihydrothymine + H2O -> 3-Ureidoisobutyrate + H+ in the cytosol. Dihydropyrimidinase (Dihydrothymine) (EC 3.5.2.2), encoded by UMS_RS06550.
- dUTP + H2O -> dUMP + H+ + Diphosphate in the cytosol. DUTP Diphosphatase (EC 3.6.1.-, 3.6.1.23, 3.6.1.9), encoded by UMS_RS04000.
- 5-Methylcytosine + H2O + H+ -> Ammonium + Thymine in the cytosol. 5-Methylcytosine aminohydrolase (EC 3.5.4.1), encoded by UMS_RS15865 or UMS_RS08800 or UMS_RS15920 or UMS_RS08795.

Subsystem: Pyrimidine catabolism